Pathway: Arginine and proline metabolism - Staphylococcus xylosus C2a
KEGG pathway sxo00330
Organism: Staphylococcus xylosus C2a (Prokaryotes > Bacteria > Bacilli > Staphylococcus)
Projected from a reference pathway through KEGG orthologs, so not all of it need apply to this organism.
Class: Metabolism > Amino acid metabolism

Proline metabolism (module M00972, complete in this genome):
1) L-Ornithine <=> L-Glutamate 5-semialdehyde. L-Ornithine + 2-Oxoglutarate <=> L-Glutamate 5-semialdehyde + L-Glutamate (R00667, EC 2.6.1.13). Catalysed by ornithine--oxo-acid transaminase: rocD2 (SXYL_01965), rocD1 (SXYL_00238).
2) L-Glutamate 5-semialdehyde <=> (S)-1-Pyrroline-5-carboxylate. L-Glutamate 5-semialdehyde <=> (S)-1-Pyrroline-5-carboxylate + H2O (R03314). Non-enzymatic.
3) (S)-1-Pyrroline-5-carboxylate <=> L-Proline. L-Proline + NAD+ <=> (S)-1-Pyrroline-5-carboxylate + NADH + H+ (R01248, EC 1.5.1.2). Catalysed by pyrroline-5-carboxylate reductase: proC (SXYL_01355). Alternatively: L-Proline + NADP+ <=> (S)-1-Pyrroline-5-carboxylate + NADPH + H+ (R01251, EC 1.5.1.2). Catalysed by pyrroline-5-carboxylate reductase: proC.
4) L-Proline => (S)-1-Pyrroline-5-carboxylate. L-Proline + Quinone <=> (S)-1-Pyrroline-5-carboxylate + Hydroquinone (R01253, EC 1.5.5.2). Catalysed by proline dehydrogenase: putA (SXYL_01101).

Further reactions:
  Agmatine => Putrescine. Agmatine + H2O <=> Putrescine + Urea (R01157, EC 3.5.3.11). Catalysed by agmatinase: SXYL_02327.
  N4-Acetylaminobutanal => 4-Acetamidobutanoate. N4-Acetylaminobutanal + NAD+ + H2O <=> 4-Acetamidobutanoate + NADH + H+ (R05050, EC 1.2.1.3). Catalysed by aldehyde dehydrogenase (NAD+): SXYL_02614, SXYL_00811.
  L-Glutamate 5-semialdehyde => L-Glutamate. L-Glutamate 5-semialdehyde + NADP+ + H2O <=> L-Glutamate + NADPH + H+ (R13148, EC 1.2.1.88). Catalysed by 1-pyrroline-5-carboxylate dehydrogenase: rocA (SXYL_00347).
  L-Arginine => L-Ornithine. L-Arginine + H2O <=> L-Ornithine + Urea (R00551, EC 3.5.3.1). Catalysed by arginase: arg (SXYL_00769).
  N(omega)-Hydroxyarginine => Nitric oxide. 2 N(omega)-Hydroxyarginine + Reduced flavodoxin + 2 Oxygen <=> 2 L-Citrulline + 2 Nitric oxide + Oxidized flavodoxin + 2 H2O (R11713, EC 1.14.14.47). Catalysed by nitric-oxide synthase, bacterial: nos (SXYL_00923).
  L-Arginine => N(omega)-Hydroxyarginine. 2 L-Arginine + 2 Reduced flavodoxin + 2 Oxygen <=> 2 N(omega)-Hydroxyarginine + 2 Oxidized flavodoxin + 2 H2O (R11712, EC 1.14.14.47). Catalysed by nitric-oxide synthase, bacterial: nos.
  4-Aminobutyraldehyde => 4-Aminobutanoate. 4-Aminobutyraldehyde + NADP+ + H2O <=> 4-Aminobutanoate + NADPH + H+ (R01986, EC 1.2.1.3). Catalysed by aldehyde dehydrogenase (NAD+): SXYL_02614, SXYL_00811.
  4-Aminobutyraldehyde => 4-Aminobutanoate. 4-Aminobutyraldehyde + NAD+ + H2O <=> 4-Aminobutanoate + NADH + H+ (R02549, EC 1.2.1.3). Catalysed by aldehyde dehydrogenase (NAD+): SXYL_02614, SXYL_00811.
  Putrescine => N-Acetylputrescine. Acetyl-CoA + Putrescine <=> CoA + N-Acetylputrescine (R01154, EC 2.3.1.57). Catalysed by diamine N-acetyltransferase: speG (SXYL_01144).
  L-Glutamate 5-semialdehyde => L-Glutamate. L-Glutamate 5-semialdehyde + NAD+ + H2O <=> L-Glutamate + NADH + H+ (R00245, EC 1.2.1.88). Catalysed by 1-pyrroline-5-carboxylate dehydrogenase: rocA.
  (S)-1-Pyrroline-5-carboxylate => L-Glutamate. (S)-1-Pyrroline-5-carboxylate + NAD+ + 2 H2O <=> L-Glutamate + NADH + H+ (R00707, EC 1.2.1.88). Catalysed by 1-pyrroline-5-carboxylate dehydrogenase: rocA.
  L-1-Pyrroline-3-hydroxy-5-carboxylate => Hydroxyproline. Hydroxyproline + NAD+ <=> L-1-Pyrroline-3-hydroxy-5-carboxylate + NADH + H+ (R03291, EC 1.5.1.2). Catalysed by pyrroline-5-carboxylate reductase: proC.
  L-1-Pyrroline-3-hydroxy-5-carboxylate => Hydroxyproline. Hydroxyproline + NADP+ <=> L-1-Pyrroline-3-hydroxy-5-carboxylate + NADPH + H+ (R03293, EC 1.5.1.2). Catalysed by pyrroline-5-carboxylate reductase: proC.
  L-4-Hydroxyglutamate semialdehyde => L-erythro-4-Hydroxyglutamate. L-erythro-4-Hydroxyglutamate + NADH + H+ <=> L-4-Hydroxyglutamate semialdehyde + NAD+ + H2O (R05051, EC 1.2.1.88). Catalysed by 1-pyrroline-5-carboxylate dehydrogenase: rocA.
  L-erythro-4-Hydroxyglutamate => (4R)-4-Hydroxy-2-oxoglutarate. D-Aspartate + (4R)-4-Hydroxy-2-oxoglutarate <=> Oxaloacetate + L-erythro-4-Hydroxyglutamate (R05053, EC 2.6.1.21). Catalysed by D-alanine transaminase: dat (SXYL_01115).
  L-1-Pyrroline-3-hydroxy-5-carboxylate => L-erythro-4-Hydroxyglutamate. L-1-Pyrroline-3-hydroxy-5-carboxylate + NAD+ + 2 H2O <=> L-erythro-4-Hydroxyglutamate + NADH + H+ (R04444, EC 1.2.1.88). Catalysed by 1-pyrroline-5-carboxylate dehydrogenase: rocA.
  L-1-Pyrroline-3-hydroxy-5-carboxylate => L-erythro-4-Hydroxyglutamate. L-1-Pyrroline-3-hydroxy-5-carboxylate + NADP+ + 2 H2O <=> L-erythro-4-Hydroxyglutamate + NADPH + H+ (R04445, EC 1.2.1.88). Catalysed by 1-pyrroline-5-carboxylate dehydrogenase: rocA.

Modules complete in this genome:
  Proline degradation, proline => glutamate (M00970)
  Proline metabolism (M00972)
